Methane metabolism in Desulfococcus multivorans
Subsystem of KBase model GCF_001854245.1, a genome-scale metabolic model of Desulfococcus multivorans. It holds 3 reactions and 8 genes.
The model file names no subsystems; reactions are grouped by the subsystem or pathway that their identifiers have in BiGG, VMH, KEGG or MetaCyc, so a group may be only a fragment of its pathway.

1. ATP:D-fructose-6-phosphate 1-phosphotransferase (rxn00545_c0), EC 2.7.1.11
   ATP + D-fructose-6-phosphate ⇌ ADP + H+ + D-fructose-1,6-bisphosphate  (cytosol)
   Genes: dmul_RS15840

2. D-fructose-1,6-bisphosphate D-glyceraldehyde-3-phosphate-lyase (glycerone-phosphate-forming) (rxn00786_c0), EC 4.1.2.13
   D-fructose-1,6-bisphosphate → Glycerone-phosphate + Glyceraldehyde3-phosphate  (cytosol)

3. Coenzyme B:coenzyme M:methanophenazine oxidoreductase (rxn03126_c0), EC 1.8.98.1
   H+ + CoM-S-S-CoB + Dihydromethanophenazine → CoM + HTP + Methanophenazine  (cytosol)
   Genes: dmul_RS14195 or dmul_RS14200 or (dmul_RS12030 and dmul_RS01380 and dmul_RS15485 and dmul_RS12025 and dmul_RS01375)

Genes: dmul_RS15840, dmul_RS14195, dmul_RS14200, dmul_RS12030, dmul_RS01380, dmul_RS15485, dmul_RS12025, dmul_RS01375